Atrazine degradation - Bradyrhizobium sp. CCGE-LA001
KEGG pathway brc00791
Organism: Bradyrhizobium sp. CCGE-LA001 (Prokaryotes > Bacteria > Alphaproteobacteria > Bradyrhizobium)
Projected from a reference pathway through KEGG orthologs, so not all of it need apply to this organism.
Only part of this genome's gene assignments is listed here.
Class: Metabolism > Xenobiotics biodegradation and metabolism

[Reactions]
* Urea => CO2. Urea + H2O <=> CO2 + 2 Ammonia (R00131, EC 3.5.1.5). Catalysed by urease subunit alpha: ureC (BCCGELA001_32615); urease subunit beta: ureB (BCCGELA001_32625); urease subunit gamma: ureA (BCCGELA001_32630).
* Urea-1-carboxylate => CO2. Urea-1-carboxylate + H2O <=> 2 CO2 + 2 Ammonia (R00005, EC 3.5.1.54). Catalysed by allophanate hydrolase: BCCGELA001_34435.
* Urea => HCO3-. Urea + 2 H2O <=> HCO3- + 2 Ammonia (R13420, EC 3.5.1.5). Catalysed by urease subunit alpha: ureC; urease subunit beta: ureB; urease subunit gamma: ureA.
* Cyanuric acid => 1-Carboxybiuret. Cyanuric acid + H2O <=> 1-Carboxybiuret (R12332, EC 3.5.2.15). Catalysed by cyanuric acid amidohydrolase: BCCGELA001_07285.
* 1-Carboxybiuret => Urea-1,3-dicarboxylate. 1-Carboxybiuret + H2O <=> Urea-1,3-dicarboxylate + Ammonia (R12333, EC 3.5.1.131). Catalysed by 1-carboxybiuret hydrolase: BCCGELA001_34450.
* Biuret => Urea-1-carboxylate. Biuret + H2O <=> Urea-1-carboxylate + Ammonia (R05563, EC 3.5.1.84). Catalysed by biuret amidohydrolase: BCCGELA001_26205.
